One subsystem of Listeria_monocytogenes_serotype_7_SLCC_2482 (opencobra/cobratoolbox), a genome-scale metabolic model of Listeria monocytogenes serotype 7: 16 reactions and 30 genes.

1. beta-D-Glucose-6-phosphateNADP+ 1-oxoreductase, EC 1.1.1.363, 1.1.1.49
   NADP+ + beta-D-glucose 6-phosphate <=> H+ + NADPH + 6-phospho-D-glucono-1,5-lactone  (cytosol)
   Genes: 863767.5.peg.2038

2. glucose 6-phosphate dehydrogenase, EC 1.1.1.363, 1.1.1.49
   NADP+ + D-Glucose 6-phosphate <=> H+ + NADPH + 6-phospho-D-glucono-1,5-lactone  (cytosol)
   Genes: 863767.5.peg.2038

3. 6-phosphogluconolactonase, EC 3.1.1.31
   H2O + 6-phospho-D-glucono-1,5-lactone => H+ + 6-Phospho-D-gluconate  (cytosol)
   Genes: 863767.5.peg.565

4. phosphogluconate dehydrogenase, EC 1.1.1.351, 1.1.1.44
   NADP+ + 6-Phospho-D-gluconate => NADPH + CO2 + D-ribulose 5-phosphate(2-)  (cytosol)
   Genes: 863767.5.peg.1434

5. ribulose 5-phosphate 3-epimerase, EC 5.1.3.1
   D-ribulose 5-phosphate(2-) <=> D-xylulose 5-phosphate(2-)  (cytosol)
   Genes: 863767.5.peg.2687 or 863767.5.peg.506 or 863767.5.peg.1884 or 863767.5.peg.2689 or 863767.5.peg.500

6. transketolase, EC 2.2.1.1
   alpha-D-Ribose 5-phosphate + D-xylulose 5-phosphate(2-) <=> Glyceraldehyde 3-phosphate + Sedoheptulose 7-phosphate  (cytosol)
   Genes: (863767.5.peg.1086 and 863767.5.peg.1087) or 863767.5.peg.1362 or 863767.5.peg.2688 or 863767.5.peg.345

7. 2-Deoxy-D-ribose-5-phosphate acetaldehyde-lyase
   2-deoxy-D-ribose 5-phosphate(2-) <=> acetaldehyde + Glyceraldehyde 3-phosphate  (cytosol)
   Genes: 863767.5.peg.2055

8. transaldolase, EC 2.2.1.2
   Glyceraldehyde 3-phosphate + Sedoheptulose 7-phosphate <=> D-Erythrose 4-phosphate + D-Fructose 6-phosphate  (cytosol)
   Genes: 863767.5.peg.2772 or 863767.5.peg.346 or 863767.5.peg.501 or 863767.5.peg.699

9. Sedoheptulose 1,7-bisphosphate D-glyceraldehyde-3-phosphate-lyase, EC 4.1.2, 4.1.2.13
   Sedoheptulose 1,7-bisphosphate <=> D-Erythrose 4-phosphate + Dihydroxyacetone phosphate  (cytosol)
   Genes: 863767.5.peg.2199 or 863767.5.peg.2567

10. transketolase, EC 2.2.1.1
   D-Erythrose 4-phosphate + D-xylulose 5-phosphate(2-) <=> Glyceraldehyde 3-phosphate + D-Fructose 6-phosphate  (cytosol)
   Genes: (863767.5.peg.1086 and 863767.5.peg.1087) or 863767.5.peg.1362 or 863767.5.peg.2688 or 863767.5.peg.345

11. ATPSedoheptulose 7-phosphate 1-phosphotransferase, EC 2.7.1, 2.7.1.11
   ATP + Sedoheptulose 7-phosphate => H+ + ADP + Sedoheptulose 1,7-bisphosphate  (cytosol)
   Genes: 863767.5.peg.1633

12. ribose-5-phosphate isomerase, EC 5.3.1.6
   alpha-D-Ribose 5-phosphate <=> D-ribulose 5-phosphate(2-)  (cytosol)
   Genes: 863767.5.peg.1029 or 863767.5.peg.2690 or 863767.5.peg.2702 or 863767.5.peg.348 or 863767.5.peg.499

13. gluconokinase, EC 2.7.1.12
   ATP + D-gluconate => H+ + ADP + 6-Phospho-D-gluconate  (cytosol)
   Genes: 863767.5.peg.2741

14. phosphopentomutase, EC 5.4.2, 5.4.2.2, 5.4.2.7
   alpha-D-Ribose 1-phosphate <=> alpha-D-Ribose 5-phosphate  (cytosol)
   Genes: 863767.5.peg.2021

15. phosphoribosylpyrophosphate synthetase, EC 2.7.6.1
   ATP + alpha-D-Ribose 5-phosphate <=> H+ + AMP + 5-Phospho-alpha-D-ribose 1-diphosphate  (cytosol)
   Genes: 863767.5.peg.201 or 863767.5.peg.510

16. 2-Deoxy-D-ribose 1-phosphate 1,5-phosphomutase Pentose phosphate pathway EC:5.4.2.7
   2-Deoxy-D-ribose 1-phosphate <=> 2-deoxy-D-ribose 5-phosphate(2-)  (cytosol)
   Genes: 863767.5.peg.2021

Subsystem: Pentose phosphate pathway